One subsystem of KBase model GCF_001042675.1, a genome-scale metabolic model of Parascardovia denticolens DSM 10105 = JCM 12538: 10 reactions and 2 genes.
The model file names no subsystems; reactions are grouped by the subsystem or pathway that their identifiers have in BiGG, VMH, KEGG or MetaCyc, so a group may be only a fragment of its pathway.

1. L-glutamate 5-semialdehyde dehydratase (spontaneous)
   L-Glutamate5-semialdehyde → H2O + H+ + 1-Pyrroline-5-carboxylate  (cytosol)

2. L-Arginine iminohydrolase, EC 3.5.3.6
   H2O + L-Arginine → NH3 + Citrulline  (cytosol)
   Genes: PSDT_RS01905

3. 4-aminobutanal:NAD+ 1-oxidoreductase, EC 1.2.1.-, 1.2.1.19, 1.2.1.3
   NADH + 2 H+ + GABA → H2O + NAD + 4-Aminobutanal  (cytosol)

4. putrescine:2-oxoglutarate aminotransferase, EC 2.6.1.29, 2.6.1.82
   L-Glutamate + 4-Aminobutanal → 2-Oxoglutarate + Putrescine  (cytosol)

5. Spermidine:(acceptor) oxidoreductase, EC 1.5.3.14, 1.5.99.6
   H2O2 + 4-Aminobutanal + 1,3-Propanediamine → H2O + O2 + Spermidine  (cytosol)

6. L-Ornithine:2-oxo-acid aminotransferase, EC 2.6.1.13
   L-Glutamate + L-Glutamate5-semialdehyde → 2-Oxoglutarate + Ornithine  (cytosol)

7. Carbamoyl-phosphate:L-ornithine carbamoyltransferase, EC 2.1.3.3
   Ornithine + Carbamoylphosphate → Phosphate + H+ + Citrulline  (cytosol)
   Genes: PSDT_RS01910

8. L-1-Pyrroline-3-hydroxy-5-carboxylate:NADP+ oxidoreductase, EC 1.5.1.12
   NADPH + H+ + 4-Hydroxy-L-glutamate → 2 H2O + NADP + 3-Hydroxy-L-1-pyrroline-5-carboxylate  (cytosol)

9. trans-4-Hydroxy-L-proline:NAD+ 5-oxidoreductase, EC 1.5.1.2
   NADH + 2 H+ + 3-Hydroxy-L-1-pyrroline-5-carboxylate → NAD + trans-4-Hydroxy-L-proline  (cytosol)

10. L-Proline,2-oxoglutarate:oxygen oxidoreductase (4-hydroxylating), EC 1.14.11.2, 1.14.11.57
   CO2 + Succinate + trans-4-Hydroxy-L-proline → O2 + 2-Oxoglutarate + L-Proline  (cytosol)

Genes: PSDT_RS01905, PSDT_RS01910

Subsystem: Arginine and proline metabolism